A KEGG organism pathway
Organism: Yersinia pestis El Dorado (Prokaryotes > Bacteria > Enterobacteria > Yersinia)
Genes are placed on KEGG's reference pathway by orthology. The organism may not use every step.

[Reactions]
L-Leucine <=> 4-Methyl-2-oxopentanoate. L-Leucine + 2-Oxoglutarate <=> 4-Methyl-2-oxopentanoate + L-Glutamate (R01090, EC 2.6.1.42). Catalysed by branched-chain amino acid aminotransferase: ilvE (CH46_1165).
Enzyme N6-(dihydrolipoyl)lysine => Enzyme N6-(lipoyl)lysine. Enzyme N6-(dihydrolipoyl)lysine + NAD+ <=> Enzyme N6-(lipoyl)lysine + NADH + H+ (R07618, EC 1.8.1.4). Catalysed by dihydrolipoyl dehydrogenase: CH46_1140, lpdA (CH46_1673).
2-Methylbut-2-enoyl-CoA => (2S,3S)-3-Hydroxy-2-methylbutanoyl-CoA. (2S,3S)-3-Hydroxy-2-methylbutanoyl-CoA <=> 2-Methylbut-2-enoyl-CoA + H2O (R04204, EC 4.2.1.17). Catalysed by 3-hydroxyacyl-CoA dehydrogenase / enoyl-CoA hydratase / 3-hydroxybutyryl-CoA epimerase: fadJ (CH46_2354); 3-hydroxyacyl-CoA dehydrogenase / enoyl-CoA hydratase / 3-hydroxybutyryl-CoA epimerase / enoyl-CoA isomerase: fadB (CH46_1300).
(2S,3S)-3-Hydroxy-2-methylbutanoyl-CoA <=> 2-Methylacetoacetyl-CoA. (2S,3S)-3-Hydroxy-2-methylbutanoyl-CoA + NAD+ <=> 2-Methylacetoacetyl-CoA + NADH + H+ (R04203, EC 1.1.1.35). Catalysed by 3-hydroxyacyl-CoA dehydrogenase / enoyl-CoA hydratase / 3-hydroxybutyryl-CoA epimerase: fadJ; 3-hydroxyacyl-CoA dehydrogenase / enoyl-CoA hydratase / 3-hydroxybutyryl-CoA epimerase / enoyl-CoA isomerase: fadB.
2-Methylacetoacetyl-CoA => Propanoyl-CoA + Acetyl-CoA. Propanoyl-CoA + Acetyl-CoA <=> CoA + 2-Methylacetoacetyl-CoA (R00927, EC 2.3.1.16). Catalysed by acetyl-CoA acyltransferase: fadA (CH46_1299), fadI (CH46_2355).
Acetyl-CoA <=> Acetoacetyl-CoA. 2 Acetyl-CoA <=> CoA + Acetoacetyl-CoA (R00238, EC 2.3.1.16). Catalysed by acetyl-CoA acyltransferase: fadA, fadI.
Acetyl-CoA + Acetoacetyl-CoA => (S)-3-Hydroxy-3-methylglutaryl-CoA. (S)-3-Hydroxy-3-methylglutaryl-CoA + CoA <=> Acetyl-CoA + H2O + Acetoacetyl-CoA (R01978, EC 2.3.3.10). Catalysed by hydroxymethylglutaryl-CoA synthase: CH46_3668.
2-Methylprop-2-enoyl-CoA => (S)-3-Hydroxyisobutyryl-CoA. 2-Methylprop-2-enoyl-CoA + H2O <=> (S)-3-Hydroxyisobutyryl-CoA (R04224, EC 4.2.1.17). Catalysed by 3-hydroxyacyl-CoA dehydrogenase / enoyl-CoA hydratase / 3-hydroxybutyryl-CoA epimerase: fadJ; 3-hydroxyacyl-CoA dehydrogenase / enoyl-CoA hydratase / 3-hydroxybutyryl-CoA epimerase / enoyl-CoA isomerase: fadB.
3-Methylcrotonyl-CoA <=> 3-Hydroxyisovaleryl-CoA. 3-Hydroxyisovaleryl-CoA <=> 3-Methylcrotonyl-CoA + H2O (R04137, EC 4.2.1.17). Catalysed by 3-hydroxyacyl-CoA dehydrogenase / enoyl-CoA hydratase / 3-hydroxybutyryl-CoA epimerase: fadJ; 3-hydroxyacyl-CoA dehydrogenase / enoyl-CoA hydratase / 3-hydroxybutyryl-CoA epimerase / enoyl-CoA isomerase: fadB.
L-Valine <=> 3-Methyl-2-oxobutanoic acid. L-Valine + 2-Oxoglutarate <=> 3-Methyl-2-oxobutanoic acid + L-Glutamate (R01214, EC 2.6.1.42). Catalysed by branched-chain amino acid aminotransferase: ilvE.
2-Methyl-3-oxopropanoate => Propanoyl-CoA. 2-Methyl-3-oxopropanoate + CoA + NAD+ <=> Propanoyl-CoA + CO2 + NADH + H+ (R00922, EC 1.2.1.27). Catalysed by malonate-semialdehyde dehydrogenase (acetylating) / methylmalonate-semialdehyde dehydrogenase: mmsA (CH46_2539).
L-Isoleucine <=> (S)-3-Methyl-2-oxopentanoic acid. L-Isoleucine + 2-Oxoglutarate <=> (S)-3-Methyl-2-oxopentanoic acid + L-Glutamate (R02199, EC 2.6.1.42). Catalysed by branched-chain amino acid aminotransferase: ilvE.

This pathway is Valine, leucine and isoleucine degradation - Yersinia pestis El Dorado.
KEGG pathway ypl00280
Class: Metabolism > Amino acid metabolism
